One subsystem of Mergem of Mus musculus translated to metanetx (mergem v1.1.0) (natJimenez/eukaryo_methods), a genome-scale metabolic model of an organism or community that the file does not name: 3 reactions and 3 genes.
The model file names no subsystems; reactions are grouped by the subsystem or pathway that their identifiers have in BiGG, VMH, KEGG or MetaCyc, so a group may be only a fragment of its pathway.

1. Catalase A  peroxisomal, EC 1.11.1.21, 1.11.1.6
   2 Hydrogen Peroxide -> 2 Water + Oxygen  (peroxisome)
   Genes: 100773774

2. Phenylalanine transaminase, EC 2.6.1.1, 2.6.1.5, 2.6.1.57, 2.6.1.9
   2-Oxoglutarate + L-Phenylalanine <-> L-Glutamate + Keto-Phenylpyruvate  (cytoplasm)
   Genes: 100762297

3. Tyrosine transaminase, EC 2.6.1.1, 2.6.1.5, 2.6.1.57, 2.6.1.9
   2-Oxoglutarate + L-Tyrosine <-> 3-(4-Hydroxyphenyl)Pyruvate + L-Glutamate  (cytoplasm)
   Genes: (100762297) or (100754678)

Subsystem: Tyrosine, Tryptophan, and Phenylalanine Metabolism